FNEB7-bin-3 (celawson87/reverseEcology), a genome-scale metabolic model of an organism or community that the file does not name: subsystems with one or two reactions
The model file names no subsystems; reactions are grouped by the subsystem or pathway that their identifiers have in BiGG, VMH, KEGG or MetaCyc, so a group may be only a fragment of its pathway.

Sphingolipid metabolism
- H2O + LacCer <-> Galactose + Glucocerebroside in the cytosol. beta-D-Galactosyl-1,4-beta-D-glucosylceramide galactohydrolase (EC 3.2.1.23), encoded by FNEB7-bin-3_CDS_5169.
- H2O + LacCer <-> beta D-Galactose + Glucocerebroside in the cytosol. beta-D-Galactosyl-1,4-beta-D-glucosylceramide galactohydrolase (EC 3.2.1.23), encoded by FNEB7-bin-3_CDS_5169.

Flavone and flavonol biosynthesis
- UDP-apiose + Cosmetin <-> UDP + Apiin in the cytosol. UDP apiose apigenin 7 O beta D glucoside 2 O beta D apiofuranosyltransferase (EC 2.4.2.25), encoded by FNEB7-bin-3_CDS_7102 or FNEB7-bin-3_CDS_7600.

Limonene and pinene degradation
- H2O + NAD + trans-2-Methyl-5-isopropylhexa-2,5-dienal <-> NADH + 2 H+ + trans-2-Methyl-5-isopropylhexa-2,5-dienoic acid in the cytosol. trans-2-Methyl-5-isopropylhexa-2,5-dienal dehydrogenase (EC 1.2.1.-), encoded by FNEB7-bin-3_CDS_6122.
- H2O + NAD + cis-2-Methyl-5-isopropylhexa-2,5-dienal <-> NADH + 2 H+ + cis-2-Methyl-5-isopropylhexa-2,5-dienoic acid in the cytosol. cis-2-Methyl-5-isopropylhexa-2,5-dienal dehydrogenase (EC 1.2.1.-), encoded by FNEB7-bin-3_CDS_6122.

superpathway of purines degradation in plants
- H2O + H+ + Guanosine <-> NH3 + Xanthosine in the cytosol. Guanosine aminohydrolase (EC 3.5.4.15), encoded by FNEB7-bin-3_CDS_6702 or FNEB7-bin-3_CDS_5342.

superpathway of (Kdo)2-lipid A biosynthesis
- D-Arabinose5-phosphate <-> D-Ribulose5-phosphate in the cytosol. D arabinose 5 phosphate aldose ketose isomerase (EC 5.3.1.13), encoded by FNEB7-bin-3_CDS_1416.

(aminomethyl)phosphonate degradation
- H2O + PPi -> 2 Phosphate + H+ in the cytosol. diphosphate_phosphohydrolase (EC 3.6.1.1), encoded by FNEB7-bin-3_CDS_7260.

iron reduction and absorption
- NAD + H+ + 2 Fe2+ <-> NADH + 2 fe3 in the cytosol. Fe2 NAD oxidoreductase (EC 1.16.1.7), encoded by FNEB7-bin-3_CDS_5601.

Ascorbate and aldarate metabolism
- D-Mucic acid -> H2O + 5-Dehydro-4-deoxy-D-glucarate in the cytosol. galactarate hydro lyase 5 dehydro 4 deoxy D glucarate forming (EC 4.2.1.42), encoded by FNEB7-bin-3_CDS_4779 or FNEB7-bin-3_CDS_7183.
- 2-Dehydro-3-deoxy-L-pentonate -> H2O + 2,5-Dioxopentanoate in the cytosol. 2-Dehydro-3-deoxy-L-arabinonate hydro-lyase (EC 4.2.1.141, 4.2.1.43), encoded by FNEB7-bin-3_CDS_4251 or FNEB7-bin-3_CDS_5066.

pyruvate fermentation to opines
- H2O + NAD + beta-Alanopine <-> NADH + Pyruvate + H+ + beta-Alanine in the cytosol. N D 1 carboxyethyl beta alanine NAD oxidoreductase beta alanine forming (EC 1.5.1.26), encoded by FNEB7-bin-3_CDS_4520 or FNEB7-bin-3_CDS_4414 or FNEB7-bin-3_CDS_6536.

Carbon fixation pathways in prokaryotes
- (3S)-Citryl-CoA <-> Acetyl-CoA + Oxaloacetate + H+ in the cytosol. 3S citryl CoA oxaloacetate lyase acetyl CoA forming (EC 4.1.3.34), encoded by FNEB7-bin-3_CDS_7624.
- Fumarate + FADH2 -> FAD + Succinate + H+ in the cytosol. Succinate:(acceptor) oxidoreductase (EC 1.3.99.1), encoded by FNEB7-bin-3_CDS_3982 and FNEB7-bin-3_CDS_3981.

Chlorocyclohexane and chlorobenzene degradation
- NADPH + O2 + H+ + 2,4-Dichlorophenol <-> H2O + NADP + 3,5-Dichlorocatechol in the cytosol. 2,4-dichlorophenol,NADPH:oxygen oxidoreductase(6-hydroxylating) (EC 1.14.13.20), encoded by FNEB7-bin-3_CDS_5000.
- NADPH + O2 + H+ + p-Chlorophenol <-> H2O + NADP + 4-Chlorocatechol in the cytosol. 4 chlorophenol NADPH oxygen oxidoreductase 6 hydroxylating (EC 1.14.13.-, 1.14.13.20, 1.14.13.7), encoded by FNEB7-bin-3_CDS_5000.

Cyanoamino acid metabolism
- L-Glutamate + L-3-Cyanoalanine <-> H2O + gamma-Glutamyl-beta-cyanoalanine in the cytosol. (5-Glutamyl)-peptide:amino-acid 5-glutamyltransferase (EC 2.3.2.2), encoded by FNEB7-bin-3_CDS_7084 or FNEB7-bin-3_CDS_4756.
- (Z)-Phenylacetaldehyde oxime <-> H2O + Benzyl cyanide in the cytosol. (Z)-phenylacetaldehyde-oxime hydro-lyase (EC 4.99.1.7), encoded by FNEB7-bin-3_CDS_6293.

Steroid hormone biosynthesis
- H2O + Dehydroepiandrosterone sulfate <-> Sulfate + H+ + DHA in the cytosol. 3beta-Hydroxyandrost-5-en-17-one 3-sulfate sulfohydrolase (EC 3.1.6.2), encoded by FNEB7-bin-3_CDS_4641 or FNEB7-bin-3_CDS_4345.

superpathway of phospholipid biosynthesis I (bacteria)
- Glycerol-3-phosphate + strcoa -> CoA + 1-octadecanoyl-sn-glycerol 3-phosphate in the cytosol. acyl CoA sn glycerol 3 phosphate 1 O acyltransferase (EC 2.3.1.15), encoded by FNEB7-bin-3_CDS_5018 or (FNEB7-bin-3_CDS_5663 and FNEB7-bin-3_CDS_7365).

Isoquinoline alkaloid biosynthesis
- S-Adenosyl-L-methionine + (S)-Coclaurine <-> S-Adenosyl-homocysteine + H+ + (S)-N-Methylcoclaurine in the cytosol. S-adenosyl-L-methionine:(S)-coclaurine-N-methyltransferase (EC 2.1.1.115, 2.1.1.140), encoded by FNEB7-bin-3_CDS_4398.

Clavulanic acid biosynthesis
- L-Arginine + Glyceraldehyde3-phosphate <-> Phosphate + H+ + L-N2-(2-Carboxyethyl)arginine in the cytosol. rxn03762 (EC 2.5.1.66), encoded by FNEB7-bin-3_CDS_6737.

Arachidonic acid metabolism
- 2 GSH + 15(S)-HPETE <-> H2O + Oxidized glutathione + 15(S)-HETE in the cytosol. Glutathione: 15-HPETE oxidoreductase (EC 1.11.1.9), encoded by FNEB7-bin-3_CDS_6389.
- 2 GSH + 5(S)-HPETE <-> H2O + Oxidized glutathione + 5-HETE in the cytosol. Glutathione: 5-HPETE oxidoreductase (EC 1.11.1.9), encoded by FNEB7-bin-3_CDS_6389.

Ether lipid metabolism
- CMP + 2 H+ + Plasmenylethanolamine <-> CDPethanolamine + 1-Alkenyl-2-acylglycerol in the cytosol. rxn07261 (EC 2.7.8.1), encoded by FNEB7-bin-3_CDS_4041.
- CDPethanolamine + 1-Alkyl-2-acylglycerol <-> CMP + 2 H+ + 1-Alkyl-2-acylglycerophosphoethanolamine in the cytosol. CDPethanolamine 1 alkyl 2 acylglycerol ethanolaminephosphotransferase (EC 2.7.8.1), encoded by FNEB7-bin-3_CDS_4041.

Lipoic acid metabolism
- ATP + Lipoate <-> PPi + Lipoyl-AMP in the cytosol. ATP:lipoate adenylyltransferase (EC 2.7.7.63), encoded by FNEB7-bin-3_CDS_6922.

Indole alkaloid biosynthesis
- S-Adenosyl-L-methionine + 16-Methoxy-2,3-dihydro-3-hydroxytabersonine <-> S-Adenosyl-homocysteine + H+ + Deacetoxyvindoline in the cytosol. S Adenosyl L methionine 16 methoxy 2 3 dihydro 3 hydroxytabersonine N methyltransferase (EC 2.1.1.99), encoded by FNEB7-bin-3_CDS_4975.

superoxide radicals degradation
- 2 H+ + 2 O2- -> O2 + H2O2 in the cytosol. Superoxide:superoxide oxidoreductase (EC 1.15.1.1), encoded by FNEB7-bin-3_CDS_5166.

Taurine and hypotaurine metabolism
- L-Arginine + Taurine <-> Ornithine + Taurocyamine in the cytosol. L-arginine:taurine amidinotransferase (EC 2.1.4.1), encoded by FNEB7-bin-3_CDS_7414.

superpathway of chorismate metabolism
- H2O + GTP -> Formate + H+ + 7,8-Dihydroneopterin 3'-triphosphate in the cytosol. GTP 7,8-8,9-dihydrolase (EC 3.5.4.16), encoded by FNEB7-bin-3_CDS_5222.

choline-O-sulfate degradation
- H2O + Choline sulfate -> Sulfate + H+ + Choline in the cytosol. Choline sulfate sulfohydrolase (EC 3.1.6.6), encoded by FNEB7-bin-3_CDS_4345 or FNEB7-bin-3_CDS_4641.

TCA cycle VII (acetate-producers)
- L-Malate + Ubiquinone-8 -> Oxaloacetate + Ubiquinol-8 in the cytosol. FAD dependent malate dehydrogenase (EC 1.1.5.4, 1.1.99.16), encoded by FNEB7-bin-3_CDS_4579.

Nitrogen metabolism
- H+ + H2CO3 <-> H2O + CO2 in the cytosol. carbonate hydro lyase carbon dioxide forming (EC 4.2.1.1), encoded by FNEB7-bin-3_CDS_7207 or FNEB7-bin-3_CDS_6711.

Ubiquinone and other terpenoid-quinone biosynthesis
- 2-Oxoglutarate + L-Tyrosine <-> L-Glutamate + p-hydroxyphenylpyruvate in the cytosol. L-Tyrosine:2-oxoglutarate aminotransferase (EC 2.6.1.1, 2.6.1.5, 2.6.1.57), encoded by (FNEB7-bin-3_CDS_6675 or FNEB7-bin-3_CDS_5607 or FNEB7-bin-3_CDS_7586) or FNEB7-bin-3_CDS_4130.
- H+ + Succinylbenzoyl-CoA -> H2O + 1,4-Dihydroxy-2-naphthoyl-CoA in the cytosol. 4 2 carboxyphenyl 4 oxobutanoyl CoA dehydratase cyclizing (EC 4.1.3.36), encoded by FNEB7-bin-3_CDS_7105.

Dioxin degradation
- NADH + O2 + 2 H+ + SALC -> H2O + NAD + CO2 + Catechol in the cytosol. salicylate NADH oxygen oxidoreductase 1 hydroxylating decarboxylating (EC 1.14.13.1), encoded by FNEB7-bin-3_CDS_4599.

Butanoate metabolism
- ACTN <-> (S)-Acetoin in the cytosol. Acetoin racemase (EC 5.1.2.4), encoded by FNEB7-bin-3_CDS_5457.
- ATP + CoA + Acetoacetate -> PPi + AMP + H+ + Acetoacetyl-CoA in the cytosol. Acetoacetate:CoA ligase (AMP-forming) (EC 6.2.1.16), encoded by FNEB7-bin-3_CDS_6592 or (FNEB7-bin-3_CDS_6066 or FNEB7-bin-3_CDS_4482 or FNEB7-bin-3_CDS_3918 or FNEB7-bin-3_CDS_4162 or FNEB7-bin-3_CDS_5438 or FNEB7-bin-3_CDS_6620).

rubber biosynthesis
- Isopentenyldiphosphate + Farnesyldiphosphate -> PPi + H+ + trans,trans,cis-Geranylgeranyl diphosphate in the cytosol. Farnesyl diphosphate Isopentenyl diphosphate farnesyl cistransferase (EC 2.5.1.-), encoded by FNEB7-bin-3_CDS_5698.

Lipid A-core biosynthesis (E. coli K-12)
- ADP-L-glycero-D-manno-heptose + heptosyl-kdo2-lipidA <-> ADP + heptosyl-heptosyl-kdo2-lipidA in the cytosol. heptosyltransferase II (LPS core synthesis) (EC 2.-.-.-), encoded by FNEB7-bin-3_CDS_4074.

sophoraflavanone G biosynthesis
- DMAPP + Leachianone G <-> PPi + H+ + Sophoraflavanone G in the cytosol. dimethylallyl-diphosphate:leachianone-G 2''-dimethylallyltransferase (EC 2.5.1.71), encoded by FNEB7-bin-3_CDS_2092.

superpathway of phospholipid biosynthesis II (plants)
- CTP + N-Methylethanolamine phosphate <-> PPi + CDP-N-methylethanolamine in the cytosol. CTP:N-methylethanolamine-phosphate cytidylyltransferase (EC 2.7.7.57), encoded by FNEB7-bin-3_CDS_7390.

ATP biosynthesis
- ADP [cytosol] + Phosphate [cytosol] + 4 H+ [extracellular] <-> H2O [cytosol] + ATP [cytosol] + 3 H+ [cytosol]. F1_ATPase (EC 3.6.3.14, 7.1.2.2), encoded by FNEB7-bin-3_CDS_5804 and FNEB7-bin-3_CDS_5802 and FNEB7-bin-3_CDS_5801 and FNEB7-bin-3_CDS_5803 and FNEB7-bin-3_CDS_5800.

adenosylcobalamin biosynthesis II (aerobic)
- S-Adenosyl-L-methionine + UroporphyrinogenIII <-> S-Adenosyl-homocysteine + H+ + Precorrin 1 in the cytosol. S-adenosyl-L-methionine:uroporphyrinogen-III C-methyltransferase (EC 2.1.1.107), encoded by FNEB7-bin-3_CDS_4551.
- S-Adenosyl-L-methionine + Precorrin 1 <-> S-Adenosyl-homocysteine + Precorrin 2 in the cytosol. S-adenosyl-L-methionine:precorrin-1 C-methyltransferase (EC 2.1.1.107), encoded by FNEB7-bin-3_CDS_4551.

D-Alanine metabolism
- L-Alanine <-> D-Alanine in the cytosol. alanine_racemase (EC 5.1.1.1), encoded by FNEB7-bin-3_CDS_6293.

Penicillin and cephalosporin biosynthesis
- H2O + Penam <-> H+ + Penicilloic acid in the cytosol. Penicillin hydrolase (EC 3.5.2.6), encoded by FNEB7-bin-3_CDS_5486.

Caprolactam degradation
- H2O + O2 + Cyclohexanamine <-> NH3 + H2O2 + Cyclohexanone in the cytosol. Cyclohexylamine:oxygen oxidoreductase (deaminating) (EC 1.4.3.12), encoded by FNEB7-bin-3_CDS_5897.

aerobic respiration I (cytochrome c)
- NADH + H+ + Ubiquinone-8 -> NAD + Ubiquinol-8 in the cytosol. dihydronicotinamide adenine dinucleotide coenzyme Q reductase (EC 1.6.5.2, 1.6.5.3, 1.6.5.9), encoded by FNEB7-bin-3_CDS_5769 or FNEB7-bin-3_CDS_6149.
- Succinate + Ubiquinone-8 <-> Fumarate + Ubiquinol-8 in the cytosol. fumarate reductase complex ie FRD involved in anaerobic respiration repressed in aerobic respiration (EC 1.3.5.1, 1.3.99.1), encoded by FNEB7-bin-3_CDS_3981 or (FNEB7-bin-3_CDS_3982 and FNEB7-bin-3_CDS_3981).

lactose degradation II
- H2O + 3-Ketolactose <-> beta-D-Glucose + 3-Keto-beta-D-galactose in the cytosol. 3-Ketolactose galactohydrolase (EC 3.2.1.23), encoded by FNEB7-bin-3_CDS_5169.

Toluene degradation
- NAD + (Hydroxymethylphenyl)succinyl-CoA <-> NADH + H+ + Benzoylsuccinyl-CoA in the cytosol. (3S)-3-Hydroxyacyl-CoA:NAD+ oxidoreductase (EC 1.1.1.35), encoded by FNEB7-bin-3_CDS_6409.

ophiobolin F biosynthesis
- Isopentenyldiphosphate + Geranylgeranyl diphosphate -> PPi + H+ + pendp in the cytosol. geranylgeranyl diphosphate isopentenyl diphosphate transtransferase (EC 2.5.1.81), encoded by FNEB7-bin-3_CDS_4940.

Sulfur metabolism
- 3-phosphoadenylylsulfate + trdrd -> Adenosine 3-5-bisphosphate + H+ + Sulfite + trdox in the cytosol. adenosine 3 5 bisphosphate sulfite oxidized thioredoxin oxidoreductase 3 phosphoadenosine 5 phosphosulfate forming (EC 1.8.4.8), encoded by FNEB7-bin-3_CDS_4559 and FNEB7-bin-3_CDS_4559.
- 3 H2O + 3 NADP + H2S <-> 3 NADPH + 3 H+ + Sulfite in the cytosol. hydrogen-sulfide:NADP+ oxidoreductase (EC 1.8.1.2, 1.8.2.2), encoded by FNEB7-bin-3_CDS_4552 and FNEB7-bin-3_CDS_4553.

enterobacterial common antigen biosynthesis
- UDP-N-acetylglucosamine + Undecaprenylphosphate <-> UMP + Undecaprenyl diphospho N-acetyl-glucosamine in the cytosol. UDP N acetyl D glucosamine undecaprenyl phosphate N acetyl D glucosamine phosphotransferase (EC 2.7.8.33), encoded by FNEB7-bin-3_CDS_4842.

Selenocompound metabolism
- H2O + ATP + Selenide <-> Phosphate + AMP + 2 H+ + Selenophosphate in the cytosol. ATP:selenide, water phosphotransferase (EC 2.7.9.3), encoded by FNEB7-bin-3_CDS_4310.

Metabolism of xenobiotics by cytochrome P450
- NADH + H+ + Chloral hydrate <-> H2O + NAD + Trichloroethanol in the cytosol. Trichloroethanol:NAD+ oxidoreductase (EC 1.1.1.1), encoded by FNEB7-bin-3_CDS_7273 or FNEB7-bin-3_CDS_6475 or FNEB7-bin-3_CDS_4366 or FNEB7-bin-3_CDS_6332 or FNEB7-bin-3_CDS_7057.

Glycosphingolipid biosynthesis - ganglio series
- CMP-N-acetylneuraminate + GM3 <-> CMP + H+ + GD3 in the cytosol. CMP N acetylneuraminate alpha N acetylneuraminyl 2 3 beta D galactoside alpha 2 8 N acetylneuraminyltransferase (EC 2.4.99.8), encoded by FNEB7-bin-3_CDS_5119.
- H2O + GM1 <-> Galactose + GM2 in the cytosol. D Galactosyl N acetyl D galactosaminyl N acetylneuraminyl D galactosyl D glucosylceramide galactohydrolase (EC 3.2.1.23), encoded by FNEB7-bin-3_CDS_5169.

Retinol metabolism
- NAD + Retinol <-> NADH + H+ + Retinal in the cytosol. Retinol:NAD+ oxidoreductase (EC 1.1.1.1, 1.1.1.105), encoded by FNEB7-bin-3_CDS_6332 or FNEB7-bin-3_CDS_4366 or FNEB7-bin-3_CDS_7057 or FNEB7-bin-3_CDS_7273 or FNEB7-bin-3_CDS_6475.

Zeatin biosynthesis
- ATP + DMAPP <-> PPi + H+ + Isopentenyl-ATP in the cytosol. 2-Isopentenyl-diphosphate:ATP delta2-isopentenyltransferase (EC 2.5.1.-, 2.5.1.112), encoded by FNEB7-bin-3_CDS_4272.
- ADP + DMAPP <-> PPi + H+ + Isopentenyl-ADP in the cytosol. 2-Isopentenyl-diphosphate:ADP delta2-isopentenyltransferase (EC 2.5.1.-, 2.5.1.112), encoded by FNEB7-bin-3_CDS_4272.

long-chain fatty acid activation
- ATP + CoA + ocdca -> PPi + AMP + H+ + strcoa in the cytosol. acyl coenzyme A ligase (EC 6.2.1.3), encoded by FNEB7-bin-3_CDS_6620 or FNEB7-bin-3_CDS_5438 or FNEB7-bin-3_CDS_4162 or FNEB7-bin-3_CDS_3918 or FNEB7-bin-3_CDS_4482 or FNEB7-bin-3_CDS_6066.
- ATP + CoA + Myristic acid -> PPi + AMP + H+ + Myristoyl-CoA in the cytosol. acyl coenzyme A ligase (EC 6.2.1.3), encoded by FNEB7-bin-3_CDS_4162 or FNEB7-bin-3_CDS_5438 or FNEB7-bin-3_CDS_6620 or FNEB7-bin-3_CDS_4482 or FNEB7-bin-3_CDS_3918 or FNEB7-bin-3_CDS_6066.

L-lysine biosynthesis V
- NADPH + H+ + N2-Acetyl-L-aminoadipyl-delta-phosphate -> NADP + Phosphate + N2-Acetyl-L-aminoadipate semialdehyde in the cytosol. rxn04658 (EC 1.2.1.-), encoded by FNEB7-bin-3_CDS_6122.

Synthesis and degradation of ketone bodies
- HMG-CoA <-> Acetyl-CoA + Acetoacetate in the cytosol. S 3 hydroxy 3 methylglutaryl CoA acetoacetate lyase acetyl CoA forming (EC 4.1.3.4), encoded by FNEB7-bin-3_CDS_7105.

Sesquiterpenoid and triterpenoid biosynthesis
- Farnesyldiphosphate <-> PPi + H+ + alpha-Farnesene in the cytosol. 2E 6E farnesyl diphosphate lyase 3E 6E alpha farnesene forming (EC 4.2.3.46), encoded by FNEB7-bin-3_CDS_5265.

Atrazine degradation
- H2O + Biuret <-> NH3 + Allophanate in the cytosol. biuret amidohydrolase (EC 3.5.1.84), encoded by FNEB7-bin-3_CDS_7037.

superpathway of cytosolic glycolysis (plants), pyruvate dehydrogenase and TCA cycle
- NAD + CoA + 2-Oxoglutarate <-> NADH + CO2 + Succinyl-CoA in the cytosol. 2 Oxoglutarate dehydrogenase complex (EC 1.2.1.M9, 1.2.4.2, 1.8.1.4), encoded by FNEB7-bin-3_CDS_6876 or FNEB7-bin-3_CDS_6875 or FNEB7-bin-3_CDS_6874.

Steroid biosynthesis
- Cycloeucalenol <-> Obtusifoliol in the cytosol. Cycloeucalenol lyase (cyclopropane-decyclizing) (EC 5.5.1.9), encoded by FNEB7-bin-3_CDS_7403.

Biosynthesis of siderophore group nonribosomal peptides
- Isochorismate -> Pyruvate + SALC in the cytosol. isochorismate pyruvate lyase salicylate forming (EC 4.2.99.21), encoded by FNEB7-bin-3_CDS_6391.

Phosphonate and phosphinate metabolism
- H2O2 + Ciliatine <-> Phosphate + H+ + Aminoethanol in the cytosol. rxn02962 (EC 4.99.1.-), encoded by FNEB7-bin-3_CDS_4550.

trehalose biosynthesis I
- UDP-glucose + D-glucose-6-phosphate <-> UDP + Trehalose 6-phosphate in the cytosol. UDPglucose:D-glucose-6-phosphate 1-alpha-D-glucosyltransferase (EC 2.4.1.15), encoded by FNEB7-bin-3_CDS_4645.

superpathway of histidine, purine, and pyrimidine biosynthesis
- S-Dihydroorotate + Ubiquinone-8 -> Orotate + Ubiquinol-8 in the cytosol. S dihydroorotate quinone oxidoreductase (EC 1.3.3.1, 1.3.5.2), encoded by FNEB7-bin-3_CDS_5110.

Tyrosine metabolism
- NAD + 3,4-Dihydroxyphenylethyleneglycol <-> NADH + H+ + 3,4-Dihydroxymandelaldehyde in the cytosol. 3,4-Dihydroxyphenylethyleneglycol:NAD+ oxidoreductase (EC 1.1.1.1), encoded by FNEB7-bin-3_CDS_7057 or FNEB7-bin-3_CDS_4366 or FNEB7-bin-3_CDS_6332 or FNEB7-bin-3_CDS_6475 or FNEB7-bin-3_CDS_7273.

sedoheptulose bisphosphate bypass
- ATP + Sedoheptulose7-phosphate <-> ADP + H+ + Sedoheptulose 1,7-bisphosphate in the cytosol. ATP:Sedoheptulose 7-phosphate 1-phosphotransferase (EC 2.7.1.11), encoded by FNEB7-bin-3_CDS_6299.

L-cysteine degradation III
- HCN + Mercaptopyruvate <-> Pyruvate + H+ + Thiocyanate in the cytosol. 3-mercaptopyruvate:cyanide sulfurtransferase (EC 2.8.1.2), encoded by FNEB7-bin-3_CDS_5824.

superpathway of purine nucleotides de novo biosynthesis II
- ATP + Formate + GAR -> ADP + Phosphate + H+ + N-Formyl-GAR in the cytosol. glycinamide ribonucleotide transformylase (EC 2.1.2.-), encoded by FNEB7-bin-3_CDS_6714.

Monoterpenoid biosynthesis
- H2O + Geranyldiphosphate <-> PPi + H+ + Linalool in the cytosol. geranyl-diphosphate diphosphate-lyase [(3R)-linalool-forming] (EC 4.2.3.26), encoded by FNEB7-bin-3_CDS_4095.

2'-deoxymugineic acid phytosiderophore biosynthesis
- 3 S-Adenosyl-L-methionine <-> 4 H+ + 3 5-Methylthioadenosine + Nicotianamine in the cytosol. S adenosyl L methionine S adenosyl L methionine 3 amino 3 carboxypropyltransferase (EC 2.5.1.43), encoded by FNEB7-bin-3_CDS_5423 or FNEB7-bin-3_CDS_4536.